322095.118 (emmamglass/ProbioticsAndWomensHealth): Folate biosynthesis
Organism: Porphyromonas somerae
15 reactions and 16 genes.
The model file names no subsystems; reactions are grouped by the subsystem or pathway that their identifiers have in BiGG, VMH, KEGG or MetaCyc, so a group may be only a fragment of its pathway.
Gene identifiers with a prefix, such as mtuh:I917_06110, appear to be sequence matches in KEGG and can belong to other species.

reaction | equation | compartment | EC | gene rule | PMID
Molybdenum Cofactor Biosynthesis Protein 1 | GTP + H2O -> PPi + 8-amino-2,12,12-trihydroxy-4,4a,5a,6,9,10,11,11a,12,12a-decahydro-[1,3,2]dioxaphosphinino[4',5':5,6]pyrano[3,2-g]pteridine 2-oxide + H+ | cytosol | 4.1.99.18 | mtuh:I917_06110 or rbu:PG1C_07925 or roc:HF520_07330 | -
2-amino-4-hydroxy-6-hydroxymethyldihydropteridine diphosphokinase | 6-hydroxymethyl dihydropterin + ATP <-> 2-Amino-4-hydroxy-6-hydroxymethyl-7-8-dihydropteridinediphosphate + AMP + 2 H+ | cytosol | 2.7.6.3 | bvs:BARVI_11575 or pah:Poras_1642 | -
(2-amino-4-hydroxy-7,8-dihydropteridin-6-yl)methyl-diphosphate:4-aminobenzoate 2-amino-4-hydroxydihydropteridine-6-methenyltransferase | ABEE + 2-Amino-4-hydroxy-6-hydroxymethyl-7-8-dihydropteridinediphosphate -> Dihydropteroate + PPi | cytosol | 2.5.1.15 | pcag:NCTC12856_01833 | -
2-Amino-4-hydroxy-6-hydroxymethyl-7,8-dihydropteridine:4- | ABEE + 6-hydroxymethyl dihydropterin <-> H2O + Dihydropteroate | cytosol | 2.5.1.15 | pcag:NCTC12856_01833 | -
7,8-dihydrofolate synthetase | ATP + L-Glutamate + Dihydropteroate -> ADP + Phosphate + H+ + Dihydrofolate | cytosol | 6.3.2.12, 6.3.2.17 | pcag:NCTC12856_01983 | -
Aminodeoxychorismate Synthase | Chorismate + L-Glutamine <-> ADC + L-Glutamate | cytosol | 2.6.1.85 | tfo:BFO_0130 | -
Aminodeoxychorismate Lyase | ADC -> ABEE + Pyruvate + H+ | cytosol | 4.1.3.38 | tnr:Thena_0349 | -
Gtp 8,9-Hydrolase | H2O + GTP -> Formamidopyrimidine nucleoside triphosphate + H+ | cytosol | 3.5.4.16 | fhw:RN87_10640 or wsu:WS2117 or pcag:NCTC12856_00678 | -
Formamidopyrimidine Nucleoside Triphosphate Amidohydrolase | H2O + Formamidopyrimidine nucleoside triphosphate <-> 2,5-Diaminopyrimidine nucleoside triphosphate + Formate + H+ | cytosol | 3.5.4.16 | fhw:RN87_10640 or wsu:WS2117 or pcag:NCTC12856_00678 | -
2,5-Diaminopyrimidine Nucleoside Triphosphate Mutase | 2,5-Diaminopyrimidine nucleoside triphosphate <-> 2,5-Diamino-6-(5'-triphosphoryl-3',4'-trihydroxy-2'-oxopentyl)- amino-4-oxopyrimidine | cytosol | 3.5.4.16 | fhw:RN87_10640 or wsu:WS2117 or pcag:NCTC12856_00678 | -
2-Amino-4-Hydroxy-6-(Erythro-1,2,3-Trihydroxypropyl) Dihydropteridine Triphosphate Hydrolase | 2,5-Diamino-6-(5'-triphosphoryl-3',4'-trihydroxy-2'-oxopentyl)- amino-4-oxopyrimidine -> H2O + 7,8-Dihydroneopterin 3'-triphosphate | cytosol | 3.5.4.16 | fhw:RN87_10640 or wsu:WS2117 or pcag:NCTC12856_00678 | -
2-Amino-4-Hydroxy-6-(Erythro-1,2,3-Trihydroxypropyl) Dihydropteridine Triphosphate Lyase | 7,8-Dihydroneopterin 3'-triphosphate <-> Triphosphate + 6-Pyruvoyltetrahydropterin | cytosol | 4.2.3.12 | pro:HMPREF0669_00333 | -
7,8-Dihydroneopterin 3'-Triphosphate Acetaldehyde-Lyase (6-Carboxy-5,6,7,8-Tetrahydropterin And Triphosphate-Forming) | H2O + 7,8-Dihydroneopterin 3'-triphosphate <-> 2-amino-4-oxo-3,4,5,6,7,8-hexahydropteridine-6-carboxylate + Acetaldehyde + H+ + Triphosphate | cytosol | 4.1.2.50 | pro:HMPREF0669_00333 | -
2-Amino-4-Hydroxy-6-(Erythro-1,2,3-Trihydroxypropyl) Dihydropteridine Triphosphate Phosphohydrolase (Alkaline Optimum) | 3 H2O + 7,8-Dihydroneopterin 3'-triphosphate -> Dihydroneopterin + 3 Phosphate + 2 H+ | cytosol | 3.1.3.1 | pcag:NCTC12856_00764 or llm:llmg_1854 | -
7-carboxy-7-carbaguanine:ammonia ligase (ADP-forming) | 2-amino-4-oxo-4,7-dihydro-3H-pyrrolo[2,3-d]pyrimidine-5-carboxylate + ATP + NH3 -> 7-Cyano-7-deazaguanine + H2O + ADP + Phosphate + H+ | cytosol | 6.3.4.20 | pary:A4V02_08715 | -

Genes: mtuh:I917_06110, rbu:PG1C_07925, roc:HF520_07330, bvs:BARVI_11575, pah:Poras_1642, tfo:BFO_0130, pro:HMPREF0669_00333, fhw:RN87_10640, wsu:WS2117, pcag:NCTC12856_00678, pary:A4V02_08715, tnr:Thena_0349, pcag:NCTC12856_01833, pcag:NCTC12856_00764, llm:llmg_1854, pcag:NCTC12856_01983